DSM27147_S345.asm1 (Gibbons-Lab/2023_cdiff_venturelli): Stickland Reaction
Organism: an organism or community that the file does not name
6 reactions and 8 genes.
The model file names no subsystems; reactions are grouped by the subsystem or pathway that their identifiers have in BiGG, VMH, KEGG or MetaCyc, so a group may be only a fragment of its pathway.

reaction | equation | compartment | EC | gene rule | PMID
D-alanine transaminase | 2-Oxoglutarate + D-Alanine <-> D-Glutamate + Pyruvate | cytosol | 2.6.1.21 | DSM27147_S345_k141_12_212 | -
OIVD2E | (S)-3-Methyl-2-oxopentanoate + CoA + 4 H+ + NAD+ -> CO2 + 2-methylbutanoyl-CoA + NADH | cytosol | - | - | -
SR5 | Glycine betaine + Phosphate + Reduced thioredoxin + H+ -> Acetyl phosphate + H2O + Trimethylamine + Oxidized thioredoxin | cytosol | - | (DSM27147_S345_k141_148_57 and DSM27147_S345_k141_148_62 and DSM27147_S345_k141_148_66) or (DSM27147_S345_k141_148_57 and DSM27147_S345_k141_148_63 and DSM27147_S345_k141_148_65) | -
VOR2bE | 3-Methyl-2-oxobutanoate + CoA + Oxidized ferredoxin -> CO2 + Reduced ferredoxin + H+ + Isobutyryl-CoA | cytosol | - | DSM27147_S345_k141_153_7 | -
PIBT | Isobutyryl-CoA + Phosphate -> CoA + Isobutanoylphosphate | cytosol | - | DSM27147_S345_k141_153_3 | -
SR3 | ADP + H+ + Isobutanoylphosphate -> ATP + Isobutyric acid | cytosol | - | - | -